Alanine and Aspartate Metabolism in Roseivirga pacifica
Subsystem of Fabibacter (bioasp/seed2lp), a genome-scale metabolic model of Roseivirga pacifica. It holds 7 reactions and 11 genes.
The model file names no subsystems; reactions are grouped by the subsystem or pathway that their identifiers have in BiGG, VMH, KEGG or MetaCyc, so a group may be only a fragment of its pathway.

1. Alanine racemase, EC 5.1.1.1
   L-Alanine ⇌ D-Alanine  (cytosol)
   Genes: WP_090256750.1

2. D-Amino acid dehydrogenase, EC 1.4.99.1
   D-Alanine + FAD + H2O → FADH2 + Ammonium + Pyruvate  (cytosol)
   Genes: BMW98_RS06040

3. L-alanine transaminase, EC 2.6.1.2
   2-Oxoglutarate + L-Alanine ⇌ L-Glutamate + Pyruvate  (cytosol)
   Genes: BMW98_RS14270 or BMW98_RS14815

4. Aspartate transaminase, EC 2.6.1.1
   2-Oxoglutarate + L-Aspartate ⇌ L-Glutamate + Oxaloacetate  (cytosol)
   Genes: BMW98_RS05605 or BMW98_RS05760 or BMW98_RS14270 or BMW98_RS14815 or WP_090260901.1

5. L-asparaginase, EC 3.5.1.38
   L-Asparagine + H2O → L-Aspartate + Ammonium  (periplasm)
   Genes: BMW98_RS17465

6. L-asparaginase, EC 3.5.1.38
   L-Asparagine + H2O → L-Aspartate + Ammonium  (cytosol)
   Genes: BMW98_RS03755 or BMW98_RS04050 or BMW98_RS17465

7. Asparagine synthase (glutamine-hydrolysing), EC 6.3.5.4
   L-Aspartate + ATP + L-Glutamine + H2O → AMP + L-Asparagine + L-Glutamate + H+ + Diphosphate  (cytosol)
   Genes: BMW98_RS13935

Genes: WP_090256750.1, BMW98_RS14270, BMW98_RS14815, BMW98_RS03755, BMW98_RS04050, BMW98_RS17465, BMW98_RS13935, BMW98_RS05605, BMW98_RS05760, WP_090260901.1, BMW98_RS06040